Chloroalkane and chloroalkene degradation in Clostridium botulinum (strain Loch Maree / Type A3)
Subsystem of Path2Models BMID000000141843, a genome-scale metabolic model of Clostridium botulinum (strain Loch Maree / Type A3). It holds 8 reactions and 7 genes.
The model assigns no subsystems; reactions are grouped by the KEGG pathway of their KEGG reaction, so a group may be only a fragment of its pathway. Arrows are two-way because the pipeline did not curate directions.

1. reduced ferredoxin:acetylene oxidoreductase (ATP-hydrolysing) (MNXR10316_i), EC 1.18.6.1
   2 H(+) + reduced ferredoxin + H2O + ATP + acetylene <-> oxidized ferredoxin + ADP + phosphate + ethene  (intracellular)
   Genes: CLK_0091

2. R05351 (MNXR16035_i), EC 1.1.1.-
   H(+) + NADH(2-) + acetyl-CoA(4-) <-> CoA + oxirane + NAD(+)  (intracellular)
   Genes: CLK_0850

3. trans-3-Chloro-2-propene-1-ol:NAD+ oxidoreductase (MNXR15972_i), EC 1.1.1.1
   H(+) + NADH(2-) + trans-3-Chloroallyl aldehyde <-> 3-chloroprop-2-en-1-ol + NAD(+)  (intracellular)
   Genes: CLK_3533

4. cis-3-chloro-2-propene-1-ol:NAD+ oxidoreductase (MNXR15973_i), EC 1.1.1.1
   H(+) + NADH(2-) + cis-3-Chloroallyl aldehyde <-> cis-3-chloroprop-2-en-1-ol + NAD(+)  (intracellular)
   Genes: CLK_3533

5. Chloroacetaldehyde:NAD+ oxidoreductase (MNXR16009_i), EC 1.2.1.-, 1.2.1.3
   2 H(+) + NADH(2-) + chloroacetate <-> chloroacetaldehyde + H2O + NAD(+)  (intracellular)
   Genes: CLK_0542

6. R05237 (MNXR15975_i), EC 1.2.1.3
   H2O + trans-3-Chloroallyl aldehyde <-> 2 H(+) + 3-chloroacrylate  (intracellular)
   Genes: CLK_0542

7. R05238 (MNXR59811_i), EC 1.2.1.3
   H2O + cis-3-Chloroallyl aldehyde <-> 2 H(+) + cis-3-Chloroacrylic acid  (intracellular)
   Genes: CLK_0542

8. Chloroacetic acid halidohydrolase (MNXR9912_i), EC 3.8.1.10, 3.8.1.2, 3.8.1.3, 3.8.1.9
   H(+) + glycolate + Cl(-) <-> chloroacetate + H2O  (intracellular)
   Genes: MetaCyc_GH05_1186_MONOMER or MetaCyc_GH05_3507_MONOMER or MetaCyc_GH05_3667_MONOMER